Lipopolysaccharide biosynthesis in Candidatus Methanomassiliicoccus intestinalis (metagenomic species pangenome msp_0896)
Subsystem of Gut microbiome atlas model msp_0896, a genome-scale metabolic model of Candidatus Methanomassiliicoccus intestinalis (metagenomic species pangenome msp_0896). It holds 5 reactions.
The model file names no subsystems; reactions are grouped by the subsystem or pathway that their identifiers have in BiGG, VMH, KEGG or MetaCyc, so a group may be only a fragment of its pathway.

- CTP + KDO => PPi + CMP-KDO in the cytosol. CTP:3-deoxy-D-manno-octulosonate cytidylyltransferase (EC 2.7.7.38), no gene assigned.
- UDP-2,3-bis(3-hydroxytetradecanoyl)glucosamine + Lipid X <=> UDP + Lipid A disaccharide in the cytosol. UDP-2,3-bis(3-hydroxytetradecanoyl)-beta-D-glucosamine:2,3-bis-(3- (EC 2.4.1.182), no gene assigned.
- ATP + Lipid A disaccharide => ADP + Lipid IV(A) in the cytosol. ATP:2,3,2',3'-tetrakis(3-hydroxytetradecanoyl)-D-glucosaminyl-beta- (EC 2.7.1.130), no gene assigned.
- Sedoheptulose7-phosphate <=> D-Glycero-D-manno-heptose7-phosphate in the cytosol. sedoheptulose 7-phosphate isomerase (EC 5.-.-.-), no gene assigned.
- H2O + D-Glycero-D-manno-heptose1-7-bisphosphate => Phosphate + H+ + D-Glycero-D-manno-heptose1-phosphate in the cytosol. D-glycero-D-manno-heptose 1,7-bisphosphate phosphatase (EC 3.1.-.-), no gene assigned.